65058.66 (emmamglass/PATHGENN): Phenylalanine, tyrosine and tryptophan biosynthesis
Organism: Corynebacterium ulcerans
18 reactions and 24 genes.
The model file names no subsystems; reactions are grouped by the subsystem or pathway that their identifiers have in BiGG, VMH, KEGG or MetaCyc, so a group may be only a fragment of its pathway.
Gene identifiers with a prefix, such as cul:CULC22_00862, appear to be sequence matches in KEGG and can belong to other species.

1. Shikimate 5-Dehydrogenase (rxn27110_c), EC 1.1.1.25, 1.1.1.282
   NADP + Shikimate ⇌ NADPH + 3-Dehydroshikimate + H+  (cytosol)
   Genes: cul:CULC22_00862 or ptp:RCA23_c30470 or cun:Cul210932_1312

2. 3-DEHYDROQUINATE-DEHYDRATASE-RXN (rxn30580_c), EC 4.2.1.10
   5-Dehydroquinate ⇌ H2O + 3-Dehydroshikimate  (cytosol)
   Genes: cue:CULC0102_1369

3. ATP:shikimate 3-phosphotransferase (rxn38710_c), EC 2.7.1.71
   ATP + Shikimate ⇌ 3-phosphoshikimate + ADP + H+  (cytosol)
   Genes: cun:Cul210932_1309

4. 3-Phosphoshikimate 1-Carboxyvinyltransferase (rxn33166_c), EC 2.5.1.19
   Phosphoenolpyruvate + 3-phosphoshikimate → 5-O--1-Carboxyvinyl-3-phosphoshikimate + Phosphate  (cytosol)
   Genes: cun:Cul210932_0608

5. Chorismate Synthase (rxn32460_c), EC 4.2.3.5
   5-O--1-Carboxyvinyl-3-phosphoshikimate → Phosphate + Chorismate  (cytosol)
   Genes: cun:Cul210932_1310 or brv:CFK39_00005

6. Chorismate Mutase (rxn33299_c), EC 5.4.99.5
   Chorismate → Prephenate  (cytosol)
   Genes: cul:CULC22_00696

7. Prephenate Dehydratase (rxn33346_c), EC 4.2.1.51, 4.2.1.91
   Prephenate + H+ → Phenylpyruvate + H2O + CO2  (cytosol)
   Genes: cace:CACET_c30780 or pcaf:DSC91_003331 or cun:Cul210932_2191 or mgy:MGMSRv2__1238

8. Prephenate Dehydrogenase (rxn33078_c), EC 1.3.1.12
   NAD + Prephenate → NADH + CO2 + p-hydroxyphenylpyruvate  (cytosol)
   Genes: cue:CULC0102_0221

9. ANS (rxn38043_c), EC 4.1.3.27
   L-Glutamine + Chorismate → Pyruvate + L-Glutamate + H+ + Anthranilate  (cytosol)
   Genes: cun:Cul210932_2313 or cun:Cul210932_2312

10. ANPRT (rxn38274_c), EC 2.4.2.18
   Anthranilate + PRPP → N-5-phosphoribosyl-anthranilate + PPi + H+  (cytosol)
   Genes: cun:Cul210932_2314 or daa:AKL17_1428

11. Pra Isomerase (rxn28082_c), EC 5.3.1.24
   N-5-phosphoribosyl-anthranilate ⇌ 1-(2-carboxyphenylamino)-1-deoxyribulose 5-phosphate  (cytosol)
   Genes: cun:Cul210932_2315

12. 1-(2-Carboxyphenylamino)-1-deoxy-D-ribulose-5-phosphate (rxn33706_c), EC 4.1.1.48
   1-(2-carboxyphenylamino)-1-deoxyribulose 5-phosphate + H+ → H2O + CO2 + Indoleglycerol phosphate  (cytosol)
   Genes: cul:CULC22_01469 or cun:Cul210932_2315

13. (1S,2R)-1-C-(Indol-3-Yl)Glycerol 3-Phosphate D-Glyceraldehyde-3-Phosphate-Lyase (rxn33281_c), EC 4.1.2.8, 4.2.1.20
   Indoleglycerol phosphate ⇌ indol + Glyceraldehyde3-phosphate  (cytosol)
   Genes: cun:Cul210932_2317 or cun:Cul210932_2318

14. L-Serine hydro-lyase (adding indoleglycerol-phosphate) (rxn30979_c), EC 4.2.1.122, 4.2.1.20
   L-Serine + indol → L-Tryptophan + H2O  (cytosol)
   Genes: cun:Cul210932_2317 or cun:Cul210932_2318

15. Chorismate Pyruvate-Lyase (Amino-Accepting; Anthranilate-Forming) (rxn32242_c), EC 4.1.3.27
   NH3 + Chorismate → H2O + Pyruvate + H+ + Anthranilate  (cytosol)
   Genes: cun:Cul210932_2313 or cun:Cul210932_2312

16. L-Arogenate hydro-lyase (decarboxylating) (rxn19253_c), EC 4.2.1.51, 4.2.1.91
   Pretyrosine + H+ → L-Phenylalanine + H2O + CO2  (cytosol)
   Genes: cace:CACET_c30780 or pcaf:DSC91_003331 or cun:Cul210932_2191 or mgy:MGMSRv2__1238

17. Dahpsyn-Rxn.N (rxn38069_c), EC 2.5.1.54, 4.1.2.15
   H2O + Phosphoenolpyruvate + D-Erythrose4-phosphate → Phosphate + DAHP  (cytosol)
   Genes: cuc:CULC809_01515

18. 3-Dehydroquinate-Synthase-Rxn.D (rxn32559_c), EC 4.2.3.4
   DAHP → 5-Dehydroquinate + Phosphate  (cytosol)
   Genes: cue:CULC0102_1370